Pathway: Metabolic pathways - Acidovorax facilis (part 3 of 4)
KEGG pathway afac01100
Organism: Acidovorax facilis (Prokaryotes > Bacteria > Betaproteobacteria > Acidovorax)
The steps and any description are KEGG's general ones. This genome's genes are matched to them by orthology.
Only part of this genome's gene assignments is listed here.

[Serine biosynthesis, glycerate-3P => serine (module M00020, partly present)]
Step 2: 3-Phosphonooxypyruvate <=> O-Phospho-L-serine. O-Phospho-L-serine + 2-Oxoglutarate <=> 3-Phosphonooxypyruvate + L-Glutamate (R04173, EC 2.6.1.52). Catalysed by phosphoserine aminotransferase: serC.
Step 3: O-Phospho-L-serine <=> L-Serine. O-Phospho-L-serine + H2O <=> L-Serine + Orthophosphate (R00582, EC 3.1.3.3). Catalysed by phosphoserine phosphatase: serB (ACN9MJ_09860).

[Guanine ribonucleotide biosynthesis, IMP => GDP,GTP (module M00050, partly present)]
Step 1: IMP <=> Xanthosine 5'-phosphate. Reaction R01130.
Step 2: Xanthosine 5'-phosphate <=> GMP. Reaction R01230 or R01231.
Step 3: GMP <=> GDP. ATP + GMP <=> ADP + GDP (R00332, EC 2.7.4.8). Catalysed by guanylate kinase: gmk (ACN9MJ_05860).
Step 4: GDP <=> GTP. ATP + GDP <=> ADP + GTP (R00330, EC 2.7.4.6). Catalysed by nucleoside-diphosphate kinase: ndk.

[Proline biosynthesis, glutamate => proline (module M00015, partly present)]
Step 1: L-Glutamate <=> L-Glutamyl 5-phosphate. ATP + L-Glutamate <=> ADP + L-Glutamyl 5-phosphate (R00239, EC 2.7.2.11). Catalysed by glutamate 5-kinase: proB (ACN9MJ_05515).
Step 2: L-Glutamyl 5-phosphate <=> L-Glutamate 5-semialdehyde. Reaction R03313.
Step 3: L-Glutamate 5-semialdehyde <=> (S)-1-Pyrroline-5-carboxylate. L-Glutamate 5-semialdehyde <=> (S)-1-Pyrroline-5-carboxylate + H2O (R03314). Non-enzymatic.
Step 4: (S)-1-Pyrroline-5-carboxylate <=> L-Proline. L-Proline + NADP+ <=> (S)-1-Pyrroline-5-carboxylate + NADPH + H+ (R01251, EC 1.5.1.2). Catalysed by pyrroline-5-carboxylate reductase: proC (ACN9MJ_22885).

[Guanine ribonucleotide degradation, GMP => Urate (module M00959, partly present)]
Step 1: GMP <=> Guanosine. GMP + H2O <=> Guanosine + Orthophosphate (R01227, EC 3.1.3.5). Catalysed by 5'/3'-nucleotidase: surE (ACN9MJ_17300).
Step 2: Guanosine <=> Guanine. Reaction R02147.
Step 3: Guanine <=> Xanthine. Guanine + H2O <=> Xanthine + Ammonia (R01676, EC 3.5.4.3). Catalysed by guanine deaminase: guaD (ACN9MJ_06710).
Step 4: Xanthine <=> Urate. Reaction R02103 or R02107.

[GDP-DDmanHep biosynthesis, sedoheptulose-7P => GDP-DDmanHep (module M01028, partly present)]
Step 1: Sedoheptulose 7-phosphate <=> D-glycero-alpha-D-manno-Heptose 7-phosphate (R09769, EC 5.3.1.28). Catalysed by D-sedoheptulose 7-phosphate isomerase: ACN9MJ_02455.
Step 2: D-glycero-alpha-D-manno-Heptose 7-phosphate <=> D-glycero-alpha-D-manno-Heptose 1,7-bisphosphate. Reaction R09770.
Step 3: D-glycero-alpha-D-manno-Heptose 1,7-bisphosphate <=> D-glycero-alpha-D-manno-Heptose 1-phosphate. D-glycero-alpha-D-manno-Heptose 1,7-bisphosphate + H2O <=> D-glycero-alpha-D-manno-Heptose 1-phosphate + Orthophosphate (R09771, EC 3.1.3.83). Catalysed by D-glycero-D-manno-heptose 1,7-bisphosphate phosphatase: gmhB (ACN9MJ_03790).
Step 4: D-glycero-alpha-D-manno-Heptose 1-phosphate <=> GDP-D-glycero-alpha-D-manno-heptose. Reaction R09772.

[CDP-Abe biosynthesis, Glc-1P => CDP-Abe (module M01030, partly present)]
Step 1: D-Glucose 1-phosphate <=> CDP-glucose. CTP + D-Glucose 1-phosphate <=> Diphosphate + CDP-glucose (R00956, EC 2.7.7.33). Catalysed by glucose-1-phosphate cytidylyltransferase: rfbF (ACN9MJ_22085).
Step 2: CDP-glucose <=> CDP-4-dehydro-6-deoxy-D-glucose. CDP-glucose <=> CDP-4-dehydro-6-deoxy-D-glucose + H2O (R02426, EC 4.2.1.45). Catalysed by CDP-glucose 4,6-dehydratase: rfbG (ACN9MJ_22080).
Step 3: CDP-4-dehydro-6-deoxy-D-glucose <=> CDP-4-dehydro-3,6-dideoxy-D-glucose. Reaction R03391 or R03392.
Step 4: CDP-4-dehydro-3,6-dideoxy-D-glucose <=> CDP-abequose. Reaction R08711.

[Further reactions]
  Hexanoyl-CoA <=> trans-Hex-2-enoyl-CoA. Hexanoyl-CoA + FAD <=> trans-Hex-2-enoyl-CoA + FADH2 (R04751, EC 1.3.8.1). Catalysed by butyryl-CoA dehydrogenase: ACN9MJ_21820.
  3-Oxohexanoyl-CoA <=> Butanoyl-CoA + Acetyl-CoA. Acetyl-CoA + Butanoyl-CoA <=> CoA + 3-Oxohexanoyl-CoA (R01177, EC 2.3.1.9). Catalysed by acetyl-CoA C-acetyltransferase: ACN9MJ_13815, ACN9MJ_21845.
  Butanoyl-CoA <=> Crotonoyl-CoA. Butanoyl-CoA + FAD <=> FADH2 + Crotonoyl-CoA (R01175, EC 1.3.8.1). Catalysed by butyryl-CoA dehydrogenase: ACN9MJ_21820.
  Acetoacetyl-CoA <=> Acetyl-CoA. 2 Acetyl-CoA <=> CoA + Acetoacetyl-CoA (R00238, EC 2.3.1.9). Catalysed by acetyl-CoA C-acetyltransferase: ACN9MJ_13815, ACN9MJ_21845.
  Acetyl-CoA <=> Malonyl-CoA. ATP + Acetyl-CoA + HCO3- <=> ADP + Orthophosphate + Malonyl-CoA (R00742, EC 6.4.1.2). Catalysed by acetyl-CoA carboxylase, biotin carboxylase subunit: accC (ACN9MJ_20885); acetyl-CoA carboxylase carboxyl transferase subunit beta: accD (ACN9MJ_18470); acetyl-CoA carboxylase biotin carboxyl carrier protein: accB (ACN9MJ_20890).
  Propanoyl-CoA <=> (S)-Methylmalonyl-CoA. ATP + Propanoyl-CoA + HCO3- <=> ADP + Orthophosphate + (S)-Methylmalonyl-CoA (R01859, EC 6.4.1.3). Catalysed by propionyl-CoA carboxylase beta subunit: ACN9MJ_13365.
  (R)-Methylmalonyl-CoA <=> Succinyl-CoA (R00833, EC 5.4.99.2). Catalysed by methylmalonyl-CoA mutase: scpA (ACN9MJ_13375).
  Phosphoenolpyruvate <=> Oxaloacetate. Orthophosphate + Oxaloacetate <=> H2O + Phosphoenolpyruvate + CO2 (R00345, EC 4.1.1.31). Catalysed by phosphoenolpyruvate carboxylase: ppc (ACN9MJ_07285).
  2-Oxoglutarate <=> L-Glutamate. L-Glutamate + NADP+ + H2O <=> 2-Oxoglutarate + Ammonia + NADPH + H+ (R00248, EC 1.4.1.4). Catalysed by glutamate dehydrogenase (NADP+): gdhA (ACN9MJ_17980).
  6-(Hydroxymethyl)-7,8-dihydropterin <=> 6-Hydroxymethyl-7,8-dihydropterin diphosphate. ATP + 6-(Hydroxymethyl)-7,8-dihydropterin <=> AMP + 6-Hydroxymethyl-7,8-dihydropterin diphosphate (R03503, EC 2.7.6.3). Catalysed by 2-amino-4-hydroxy-6-hydroxymethyldihydropteridine diphosphokinase: folK (ACN9MJ_07055).
  6-(Hydroxymethyl)-7,8-dihydropterin <=> Dihydropteroate. 6-(Hydroxymethyl)-7,8-dihydropterin + 4-Aminobenzoate <=> Dihydropteroate + H2O (R03066, EC 2.5.1.15). Catalysed by dihydropteroate synthase: folP (ACN9MJ_16750).
  6-Hydroxymethyl-7,8-dihydropterin diphosphate <=> Dihydropteroate. 6-Hydroxymethyl-7,8-dihydropterin diphosphate + 4-Aminobenzoate <=> Diphosphate + Dihydropteroate (R03067, EC 2.5.1.15). Catalysed by dihydropteroate synthase: folP.
  Uroporphyrinogen III <=> Precorrin 2. 2 S-Adenosyl-L-methionine + Uroporphyrinogen III <=> 2 S-Adenosyl-L-homocysteine + Precorrin 2 (R03194, EC 2.1.1.107). Catalysed by uroporphyrin-III C-methyltransferase: cobA (ACN9MJ_07870); uroporphyrin-III C-methyltransferase: ACN9MJ_07270.
  Cobyrinate <=> Cob(II)yrinate a,c diamide. Cobyrinate + 2 L-Glutamine + 2 ATP + 2 H2O <=> Cob(II)yrinate a,c diamide + 2 L-Glutamate + 2 ADP + 2 Orthophosphate (R05815, EC 6.3.5.11). Catalysed by cobyrinic acid a,c-diamide synthase: ACN9MJ_09595.
  5-Aminopentanoate <=> 5-Oxopentanoate. 5-Aminopentanoate + 2-Oxoglutarate <=> 5-Oxopentanoate + L-Glutamate (R02274, EC 2.6.1.48). Catalysed by 5-aminovalerate/4-aminobutyrate aminotransferase: gabT (ACN9MJ_11640).
  1,4-Dihydroxy-2-naphthoyl-CoA <=> 1,4-Dihydroxy-2-naphthoate. 1,4-Dihydroxy-2-naphthoyl-CoA + H2O <=> 1,4-Dihydroxy-2-naphthoate + CoA (R07262, EC 3.1.2.28). Catalysed by 1,4-dihydroxy-2-naphthoyl-CoA hydrolase: ACN9MJ_00800.
  Hydrogenobyrinate <=> Hydrogenobyrinate a,c diamide. Hydrogenobyrinate + 2 L-Glutamine + 2 ATP + 2 H2O <=> Hydrogenobyrinate a,c diamide + 2 Orthophosphate + 2 L-Glutamate + 2 ADP (R05224, EC 6.3.5.9). Catalysed by cobyrinic acid a,c-diamide synthase: ACN9MJ_09595.
  2-Phosphoglycolate <=> Glycolate. 2-Phosphoglycolate + H2O <=> Glycolate + Orthophosphate (R01334, EC 3.1.3.18). Catalysed by phosphoglycolate phosphatase: gph (ACN9MJ_23015).
  Glycolate + Oxygen <=> Glyoxylate + Hydrogen peroxide (R00475, EC 1.1.3.15). Catalysed by glycolate dehydrogenase FAD-binding subunit: glcE (ACN9MJ_01535); glycolate dehydrogenase iron-sulfur subunit: glcF (ACN9MJ_01545).
  Glycine <=> Ammonia. Glycine + Tetrahydrofolate + NAD+ <=> 5,10-Methylenetetrahydrofolate + Ammonia + CO2 + NADH + H+ (R01221, EC 1.4.1.27). Catalysed by glycine cleavage system T protein (aminomethyltransferase): gcvT (ACN9MJ_11420); glycine cleavage system H protein: gcvH (ACN9MJ_11415).
  Malonyl-[acp] methyl ester <=> 3-Ketoglutaryl-[acp] methyl ester. Malonyl-[acp] methyl ester + Malonyl-[acyl-carrier protein] <=> 3-Ketoglutaryl-[acp] methyl ester + CO2 + Acyl-carrier protein (R10115, EC 2.3.1.179, 2.3.1.41). Catalysed by 3-oxoacyl-[acyl-carrier-protein] synthase I: fabB; 3-oxoacyl-[acyl-carrier-protein] synthase II: fabF.
  Enoylglutaryl-[acp] methyl ester <=> Glutaryl-[acp] methyl ester. Enoylglutaryl-[acp] methyl ester + NADPH + H+ <=> Glutaryl-[acp] methyl ester + NADP+ (R10118, EC 1.3.1.10). Catalysed by enoyl-[acyl-carrier protein] reductase I: fabI.
  Glutaryl-[acp] methyl ester <=> 3-Ketopimeloyl-[acp] methyl ester. Glutaryl-[acp] methyl ester + Malonyl-[acyl-carrier protein] <=> 3-Ketopimeloyl-[acp] methyl ester + CO2 + Acyl-carrier protein (R10119, EC 2.3.1.179, 2.3.1.41). Catalysed by 3-oxoacyl-[acyl-carrier-protein] synthase I: fabB; 3-oxoacyl-[acyl-carrier-protein] synthase II: fabF.
  Enoylpimeloyl-[acp] methyl ester <=> Pimeloyl-[acyl-carrier protein] methyl ester. Enoylpimeloyl-[acp] methyl ester + NADPH + H+ <=> Pimeloyl-[acyl-carrier protein] methyl ester + NADP+ (R10122, EC 1.3.1.10). Catalysed by enoyl-[acyl-carrier protein] reductase I: fabI.
  GTP <=> 2,5-Diamino-6-(5-phospho-D-ribosylamino)pyrimidin-4(3H)-one. GTP + 4 H2O <=> Formate + 2,5-Diamino-6-(5-phospho-D-ribosylamino)pyrimidin-4(3H)-one + 2 Orthophosphate (R00425, EC 3.5.4.25). Catalysed by 3,4-dihydroxy 2-butanone 4-phosphate synthase / GTP cyclohydrolase II: ribBA (ACN9MJ_08390).
  2,5-Diamino-6-(5-phospho-D-ribosylamino)pyrimidin-4(3H)-one <=> 5-Amino-6-(5'-phosphoribosylamino)uracil. 2,5-Diamino-6-(5-phospho-D-ribosylamino)pyrimidin-4(3H)-one + H2O <=> 5-Amino-6-(5'-phosphoribosylamino)uracil + Ammonia (R03459, EC 3.5.4.26). Catalysed by diaminohydroxyphosphoribosylaminopyrimidine deaminase / 5-amino-6-(5-phosphoribosylamino)uracil reductase: ribD (ACN9MJ_18205).
  5-Amino-6-(5'-phosphoribosylamino)uracil <=> 5-Amino-6-(5'-phospho-D-ribitylamino)uracil. 5-Amino-6-(5'-phospho-D-ribitylamino)uracil + NADP+ <=> 5-Amino-6-(5'-phosphoribosylamino)uracil + NADPH + H+ (R03458, EC 1.1.1.193). Catalysed by diaminohydroxyphosphoribosylaminopyrimidine deaminase / 5-amino-6-(5-phosphoribosylamino)uracil reductase: ribD.
  D-Ribulose 5-phosphate <=> L-3,4-Dihydroxybutan-2-one 4-phosphate. D-Ribulose 5-phosphate <=> L-3,4-Dihydroxybutan-2-one 4-phosphate + Formate (R07281, EC 4.1.99.12). Catalysed by 3,4-dihydroxy 2-butanone 4-phosphate synthase / GTP cyclohydrolase II: ribBA.
  Aminoimidazole ribotide <=> 4-Amino-2-methyl-5-(phosphooxymethyl)pyrimidine. Aminoimidazole ribotide + S-Adenosyl-L-methionine <=> 4-Amino-2-methyl-5-(phosphooxymethyl)pyrimidine + 5'-Deoxyadenosine + L-Methionine + Formate + CO (R03472, EC 4.1.99.17). Catalysed by phosphomethylpyrimidine synthase: thiC (ACN9MJ_04550).
  Thiamin monophosphate <=> Thiamin diphosphate. ATP + Thiamin monophosphate <=> ADP + Thiamin diphosphate (R00617, EC 2.7.4.16). Catalysed by thiamine-monophosphate kinase: thiL (ACN9MJ_23080).
  4-Hydroxybenzoate + all-trans-Polyprenyl diphosphate <=> 4-Hydroxy-3-polyprenylbenzoate. all-trans-Polyprenyl diphosphate + 4-Hydroxybenzoate <=> 4-Hydroxy-3-polyprenylbenzoate + Diphosphate (R05000, EC 2.5.1.39). Catalysed by 4-hydroxybenzoate polyprenyltransferase: ubiA (ACN9MJ_22890).
  2-Polyprenyl-6-hydroxyphenol <=> 2-Polyprenyl-6-methoxyphenol. 2-Polyprenyl-6-hydroxyphenol + S-Adenosyl-L-methionine <=> 2-Polyprenyl-6-methoxyphenol + S-Adenosyl-L-homocysteine (R08769, EC 2.1.1.222). Catalysed by 2-polyprenyl-6-hydroxyphenyl methylase / 3-demethylubiquinone-9 3-methyltransferase: ubiG (ACN9MJ_10375).
  3-Demethylubiquinol <=> Ubiquinol. S-Adenosyl-L-methionine + 3-Demethylubiquinol <=> S-Adenosyl-L-homocysteine + Ubiquinol (R12657, EC 2.1.1.64). Catalysed by 2-polyprenyl-6-hydroxyphenyl methylase / 3-demethylubiquinone-9 3-methyltransferase: ubiG.
  D-Xylulose <=> D-Xylulose 5-phosphate. ATP + D-Xylulose <=> ADP + D-Xylulose 5-phosphate (R01639, EC 2.7.1.17). Catalysed by xylulokinase: xylB (ACN9MJ_17030).
  L-Homocysteine <=> L-Methionine. 5-Methyltetrahydropteroyltri-L-glutamate + L-Homocysteine <=> Tetrahydropteroyltri-L-glutamate + L-Methionine (R04405, EC 2.1.1.14). Catalysed by 5-methyltetrahydropteroyltriglutamate--homocysteine methyltransferase: metE (ACN9MJ_14015).
  Cob(II)yrinate a,c diamide <=> Adenosyl cobyrinate a,c diamide. 2 ATP + 2 Cob(II)yrinate a,c diamide + [Reduced NADPH---hemoprotein reductase] <=> 2 Triphosphate + 2 Adenosyl cobyrinate a,c diamide + [Oxidized NADPH---hemoprotein reductase] (R12184, EC 2.5.1.17). Catalysed by cob(I)alamin adenosyltransferase: cobO (ACN9MJ_09635).
  Dimethylbenzimidazole <=> N1-(5-Phospho-alpha-D-ribosyl)-5,6-dimethylbenzimidazole. Nicotinate D-ribonucleotide + Dimethylbenzimidazole <=> Nicotinate + N1-(5-Phospho-alpha-D-ribosyl)-5,6-dimethylbenzimidazole + H+ (R04148, EC 2.4.2.21). Catalysed by nicotinate-nucleotide--dimethylbenzimidazole phosphoribosyltransferase: cobT (ACN9MJ_09665).
  Adenosine-GDP-cobinamide + alpha-Ribazole <=> Cobamide coenzyme. Cobamide coenzyme + GMP <=> Adenosine-GDP-cobinamide + alpha-Ribazole (R05223, EC 2.7.8.26). Catalysed by adenosylcobinamide-GDP ribazoletransferase: cobS (ACN9MJ_04620).
  p-Tolualdehyde <=> Toluate. p-Tolualdehyde + NADP+ + H2O <=> Toluate + NADPH + H+ (R05289, EC 1.2.1.28). Catalysed by benzaldehyde dehydrogenase (NAD): ACN9MJ_08005, ACN9MJ_09050.
  2-Methylbenzaldehyde <=> o-Toluate. 2-Methylbenzaldehyde + NADP+ + H2O <=> o-Toluate + NADPH + H+ (R05663, EC 1.2.1.28). Catalysed by benzaldehyde dehydrogenase (NAD): ACN9MJ_08005, ACN9MJ_09050.
  3-Methylbenzaldehyde <=> m-Methylbenzoate. 3-Methylbenzaldehyde + NADP+ + H2O <=> m-Methylbenzoate + NADPH + H+ (R05664, EC 1.2.1.28). Catalysed by benzaldehyde dehydrogenase (NAD): ACN9MJ_08005, ACN9MJ_09050.
  Coproporphyrin III <=> Fe-coproporphyrin III. Fe-coproporphyrin III + 2 H+ <=> Coproporphyrin III + Fe2+ (R11329, EC 4.99.1.9). Catalysed by protoporphyrin/coproporphyrin ferrochelatase: hemH.
  L-Tryptophan <=> L-Formylkynurenine. L-Tryptophan + Oxygen <=> L-Formylkynurenine (R00678, EC 1.13.11.11). Catalysed by tryptophan 2,3-dioxygenase: kynA (ACN9MJ_06885).
  3-Hydroxy-L-kynurenine <=> 3-Hydroxyanthranilate. 3-Hydroxy-L-kynurenine + H2O <=> 3-Hydroxyanthranilate + L-Alanine (R02668, EC 3.7.1.3). Catalysed by kynureninase: kynU (ACN9MJ_06890).
  Quinolinate <=> Nicotinate D-ribonucleotide. Nicotinate D-ribonucleotide + Diphosphate + CO2 <=> Quinolinate + 5-Phospho-alpha-D-ribose 1-diphosphate (R03348, EC 2.4.2.19). Catalysed by nicotinate-nucleotide pyrophosphorylase (carboxylating): nadC (ACN9MJ_06165).
  3-Methylcrotonyl-CoA <=> 3-Methylglutaconyl-CoA. ATP + 3-Methylcrotonyl-CoA + HCO3- <=> ADP + Orthophosphate + 3-Methylglutaconyl-CoA (R04138, EC 6.4.1.4). Catalysed by 3-methylcrotonyl-CoA carboxylase beta subunit: ACN9MJ_21730.
  D-Mannose 6-phosphate <=> D-Mannose 1-phosphate (R01818, EC 5.4.2.8). Catalysed by phosphomannomutase / phosphoglucomutase: ACN9MJ_12430.
  Oxaloacetate <=> L-Aspartate. L-Aspartate + 2-Oxoglutarate <=> Oxaloacetate + L-Glutamate (R00355, EC 2.6.1.1). Catalysed by aspartate aminotransferase: ACN9MJ_18755.
  Anthraniloyl-CoA <=> 2-Methylquinolin-4-ol. Anthraniloyl-CoA + 2 Malonyl-CoA <=> 2-Methylquinolin-4-ol + 3 CO2 + 3 CoA (R12049, EC 2.3.1.-). Catalysed by acyl carrier protein: acpP (ACN9MJ_18630).
  Indoleglycerol phosphate <=> Indole. Indoleglycerol phosphate <=> Indole + D-Glyceraldehyde 3-phosphate (R02340, EC 4.2.1.20). Catalysed by tryptophan synthase alpha chain: trpA.
  Pantetheine 4'-phosphate <=> Dephospho-CoA. ATP + Pantetheine 4'-phosphate <=> Diphosphate + Dephospho-CoA (R03035, EC 2.7.7.3). Catalysed by pantetheine-phosphate adenylyltransferase: coaD (ACN9MJ_19820).
  2-Polyprenylphenol <=> 2-Polyprenyl-6-hydroxyphenol. 2-Polyprenylphenol + Prephenate + Acceptor <=> 2-Polyprenyl-6-hydroxyphenol + Phenylpyruvate + CO2 + Reduced acceptor (R13439, EC 1.97.1.15). Catalysed by 2-(all-trans-polyprenyl)phenol 6-hydroxylase (prephenate) UbiU: ubiU (ACN9MJ_25060).
  5-Methoxy-2-methyl-3-(all-trans-polyprenyl)benzene-1,4-diol <=> 3-Demethylubiquinol. 5-Methoxy-2-methyl-3-(all-trans-polyprenyl)benzene-1,4-diol + Prephenate + Acceptor <=> 3-Demethylubiquinol + Phenylpyruvate + CO2 + Reduced acceptor (R13441, EC 1.97.1.15). Catalysed by 2-(all-trans-polyprenyl)phenol 6-hydroxylase (prephenate) UbiU: ubiU.
  Nitrous oxide <=> Nitrogen. Nitrogen + 2 Ferricytochrome c + H2O <=> Nitrous oxide + 2 Ferrocytochrome c + 2 H+ (R02804, EC 1.7.2.4). Catalysed by nitrous-oxide reductase: nosZ (ACN9MJ_06785).
  2-Dehydro-3-deoxy-D-arabino-heptonate 7-phosphate <=> 3-Dehydroquinate. 2-Dehydro-3-deoxy-D-arabino-heptonate 7-phosphate <=> 3-Dehydroquinate + Orthophosphate (R03083, EC 4.2.3.4). Catalysed by 3-dehydroquinate synthase: aroB (ACN9MJ_05180).
  3-Dehydroquinate <=> 3-Dehydroshikimate. 3-Dehydroquinate <=> 3-Dehydroshikimate + H2O (R03084, EC 4.2.1.10). Catalysed by 3-dehydroquinate dehydratase II: aroQ (ACN9MJ_08765).
  5-O-(1-Carboxyvinyl)-3-phosphoshikimate <=> Chorismate. 5-O-(1-Carboxyvinyl)-3-phosphoshikimate <=> Chorismate + Orthophosphate (R01714, EC 4.2.3.5). Catalysed by chorismate synthase: aroC (ACN9MJ_16955).
  Acetate <=> Acetyl-CoA. ATP + Acetate + CoA <=> AMP + Diphosphate + Acetyl-CoA (R00235, EC 6.2.1.1). Catalysed by acetyl-CoA synthetase: acs (ACN9MJ_09385).
  5,10-Methylenetetrahydrofolate <=> 5-Methyltetrahydrofolate. 5-Methyltetrahydrofolate + NAD+ <=> 5,10-Methylenetetrahydrofolate + NADH + H+ (R07168, EC 1.5.1.54). Catalysed by methylenetetrahydrofolate reductase (NADH): metF (ACN9MJ_21555).
  D-Galactonate <=> 2-Dehydro-3-deoxy-D-galactonate. D-Galactonate <=> 2-Dehydro-3-deoxy-D-galactonate + H2O (R03033, EC 4.2.1.6). Catalysed by galactonate dehydratase: dgoD (ACN9MJ_15035).
  IMP <=> Inosine. IMP + H2O <=> Inosine + Orthophosphate (R01126, EC 3.1.3.5). Catalysed by 5'/3'-nucleotidase: surE.
  AMP <=> Adenosine. AMP + H2O <=> Adenosine + Orthophosphate (R00183, EC 3.1.3.5). Catalysed by 5'/3'-nucleotidase: surE.
  Thiamin monophosphate <=> Thiamine. Thiamin monophosphate + H2O <=> Thiamine + Orthophosphate (R02135, EC 3.1.3.100). Catalysed by ribosome biogenesis GTPase / thiamine phosphate phosphatase: rsgA (ACN9MJ_19160).
  L-Glutamine <=> Carbamoyl phosphate. 2 ATP + L-Glutamine + HCO3- + H2O <=> 2 ADP + Orthophosphate + L-Glutamate + Carbamoyl phosphate (R00575, EC 6.3.5.5). Catalysed by carbamoyl-phosphate synthase large subunit: carB (ACN9MJ_16785); carbamoyl-phosphate synthase small subunit: carA (ACN9MJ_16795).
  Orotate + 5-Phospho-alpha-D-ribose 1-diphosphate <=> Orotidine 5'-phosphate. Orotidine 5'-phosphate + Diphosphate <=> Orotate + 5-Phospho-alpha-D-ribose 1-diphosphate (R01870, EC 2.4.2.10). Catalysed by orotate phosphoribosyltransferase: pyrE (ACN9MJ_01810).
  Orotidine 5'-phosphate <=> UMP. Orotidine 5'-phosphate <=> UMP + CO2 (R00965, EC 4.1.1.23). Catalysed by orotidine-5'-phosphate decarboxylase: pyrF (ACN9MJ_24580).
  Naphthalene <=> cis-1,2-Dihydronaphthalene-1,2-diol. Naphthalene + Oxygen + NADH + H+ <=> cis-1,2-Dihydronaphthalene-1,2-diol + NAD+ (R02968, EC 1.14.12.12). Catalysed by naphthalene 1,2-dioxygenase ferredoxin component: ACN9MJ_17485.
  5-Hydroxyisourate <=> 5-Hydroxy-2-oxo-4-ureido-2,5-dihydro-1H-imidazole-5-carboxylate. 5-Hydroxyisourate + H2O <=> 5-Hydroxy-2-oxo-4-ureido-2,5-dihydro-1H-imidazole-5-carboxylate (R06601, EC 3.5.2.17). Catalysed by 5-hydroxyisourate hydrolase: uraH (ACN9MJ_19550).
  (S)-Allantoin <=> Allantoate. (S)-Allantoin + H2O <=> Allantoate (R02425, EC 3.5.2.5). Catalysed by allantoinase: puuE (ACN9MJ_19560).
  L-Arginine <=> L-Ornithine + Urea. L-Arginine + H2O <=> L-Ornithine + Urea (R00551, EC 3.5.3.1). Catalysed by arginase: rocF (ACN9MJ_23430).
  Sedoheptulose 7-phosphate <=> D-glycero-beta-D-manno-Heptose 7-phosphate (R05645, EC 5.3.1.28). Catalysed by D-sedoheptulose 7-phosphate isomerase: ACN9MJ_02455.
  D-glycero-beta-D-manno-Heptose 1,7-bisphosphate <=> D-glycero-beta-D-manno-Heptose 1-phosphate. D-glycero-beta-D-manno-Heptose 1,7-bisphosphate + H2O <=> D-glycero-beta-D-manno-Heptose 1-phosphate + Orthophosphate (R05647, EC 3.1.3.82). Catalysed by D-glycero-D-manno-heptose 1,7-bisphosphate phosphatase: gmhB.
  L-Tyrosine <=> 3-(4-Hydroxyphenyl)pyruvate. L-Tyrosine + 2-Oxoglutarate <=> 3-(4-Hydroxyphenyl)pyruvate + L-Glutamate (R00734, EC 2.6.1.1). Catalysed by aspartate aminotransferase: ACN9MJ_18755.
  4-Maleylacetoacetate <=> 4-Fumarylacetoacetate (R03181, EC 5.2.1.2). Catalysed by maleylacetoacetate isomerase: maiA (ACN9MJ_13835).
  Iminoaspartate <=> Quinolinate. Quinolinate + 2 H2O + Orthophosphate <=> Iminoaspartate + Glycerone phosphate (R04292, EC 2.5.1.72). Catalysed by quinolinate synthase: nadA (ACN9MJ_06170).
  Propanoyl-CoA <=> Propenoyl-CoA. Electron-transferring flavoprotein + Propanoyl-CoA <=> Reduced electron-transferring flavoprotein + Propenoyl-CoA (R04432, EC 1.3.8.1). Catalysed by butyryl-CoA dehydrogenase: ACN9MJ_21820.
  O-Phospho-L-homoserine <=> L-Threonine. O-Phospho-L-homoserine + H2O <=> L-Threonine + Orthophosphate (R01466, EC 4.2.3.1). Catalysed by threonine synthase: thrC (ACN9MJ_18330).
  1-Dephospho-KDO2-lipid A <=> 1-PEtN-KDO2-lipid A. Phosphatidylethanolamine + 1-Dephospho-KDO2-lipid A <=> Diacylglycerol + 1-PEtN-KDO2-lipid A (R12202, EC 2.7.8.43). Catalysed by lipid A ethanolaminephosphotransferase: ACN9MJ_08235.
  GTP <=> (8S)-3',8-Cyclo-7,8-dihydroguanosine 5'-triphosphate. GTP + S-Adenosyl-L-methionine + Reduced acceptor <=> (8S)-3',8-Cyclo-7,8-dihydroguanosine 5'-triphosphate + 5'-Deoxyadenosine + L-Methionine + Acceptor (R09394, EC 4.1.99.22). Catalysed by GTP 3',8-cyclase: moaA (ACN9MJ_16525).
  (8S)-3',8-Cyclo-7,8-dihydroguanosine 5'-triphosphate <=> Precursor Z. (8S)-3',8-Cyclo-7,8-dihydroguanosine 5'-triphosphate + H2O <=> Precursor Z + Diphosphate (R11372, EC 4.6.1.17). Catalysed by cyclic pyranopterin monophosphate synthase: moaC (ACN9MJ_24265).
  Molybdopterin <=> Adenylated molybdopterin. ATP + Molybdopterin <=> Diphosphate + Adenylated molybdopterin (R09726, EC 2.7.7.75). Catalysed by molybdopterin adenylyltransferase: mog (ACN9MJ_07765).
  8-Amino-7-(carboxyamino)nonanoate <=> Dethiobiotin. 8-Amino-7-(carboxyamino)nonanoate + ATP <=> Dethiobiotin + ADP + Orthophosphate (R12934, EC 6.3.3.3). Catalysed by dethiobiotin synthetase: bioD.
  GDP-mannose <=> GDP-4-dehydro-6-deoxy-D-mannose. GDP-mannose <=> GDP-4-dehydro-6-deoxy-D-mannose + H2O (R00888, EC 4.2.1.47). Catalysed by GDPmannose 4,6-dehydratase: gmd (ACN9MJ_04915), gmd (ACN9MJ_09405).
  Sulfate <=> Adenylyl sulfate. ATP + Sulfate <=> Diphosphate + Adenylyl sulfate (R00529, EC 2.7.7.4). Catalysed by sulfate adenylyltransferase subunit 2: cysD (ACN9MJ_15205).
  Adenylyl sulfate <=> 3'-Phosphoadenylyl sulfate. ATP + Adenylyl sulfate <=> ADP + 3'-Phosphoadenylyl sulfate (R00509, EC 2.7.1.25). Catalysed by adenylylsulfate kinase: cysC (ACN9MJ_11340), cysC (ACN9MJ_24640).
  [Protein]-S8-aminomethyldihydrolipoyllysine + Tetrahydrofolate <=> Dihydrolipoylprotein + 5,10-Methylenetetrahydrofolate + Ammonia (R04125, EC 2.1.2.10). Catalysed by glycine cleavage system T protein (aminomethyltransferase): gcvT.
  cis-4-Hydroxy-D-proline <=> 1-Pyrroline-4-hydroxy-2-carboxylate. cis-4-Hydroxy-D-proline + Acceptor <=> 1-Pyrroline-4-hydroxy-2-carboxylate + Reduced acceptor (R11428, EC 1.5.99.-). Catalysed by D-hydroxyproline dehydrogenase subunit alpha: ACN9MJ_11675.
  1-Pyrroline-4-hydroxy-2-carboxylate <=> 2,5-Dioxopentanoate. 1-Pyrroline-4-hydroxy-2-carboxylate + H2O <=> 2,5-Dioxopentanoate + Ammonia (R02280, EC 3.5.4.22). Catalysed by 1-pyrroline-4-hydroxy-2-carboxylate deaminase: ACN9MJ_11695.
  (S)-1-Pyrroline-5-carboxylate <=> L-Proline. L-Proline + NAD+ <=> (S)-1-Pyrroline-5-carboxylate + NADH + H+ (R01248, EC 1.5.1.2). Catalysed by pyrroline-5-carboxylate reductase: proC.
  3-(Methylthio)propanoate <=> 3-(Methylthio)propanoyl-CoA. ATP + 3-(Methylthio)propanoate + CoA <=> AMP + Diphosphate + 3-(Methylthio)propanoyl-CoA (R10820, EC 6.2.1.44). Catalysed by 3-(methylthio)propionyl---CoA ligase: ACN9MJ_10935, ACN9MJ_17360, ACN9MJ_25025.
  4-Aminobutanoate <=> Succinate semialdehyde. 4-Aminobutanoate + 2-Oxoglutarate <=> Succinate semialdehyde + L-Glutamate (R01648, EC 2.6.1.19). Catalysed by 5-aminovalerate/4-aminobutyrate aminotransferase: gabT.
  Benzaldehyde <=> Benzoate. Benzaldehyde + NAD+ + H2O <=> Benzoate + NADH + H+ (R01419, EC 1.2.1.28). Catalysed by benzaldehyde dehydrogenase (NAD): ACN9MJ_08005, ACN9MJ_09050.
  Phosphatidylserine <=> Phosphatidylethanolamine. Phosphatidylserine <=> Phosphatidylethanolamine + CO2 (R02055, EC 4.1.1.65). Catalysed by phosphatidylserine decarboxylase: asd (ACN9MJ_10840).
  L-Arogenate <=> L-Phenylalanine. L-Arogenate <=> L-Phenylalanine + H2O + CO2 (R00691, EC 4.2.1.51). Catalysed by chorismate mutase / prephenate dehydratase: pheA.
  Nitrate <=> Nitrite. Nitrate + Hydroquinone <=> Nitrite + Quinone + H2O (R09497, EC 1.7.5.1). Catalysed by nitrate reductase / nitrite oxidoreductase, beta subunit: narH; nitrate reductase gamma subunit: narI.
  D-Glucose 1-phosphate <=> D-Glucose 6-phosphate (R08639, EC 5.4.2.2). Catalysed by phosphomannomutase / phosphoglucomutase: ACN9MJ_12430.
  UDP-N-acetyl-alpha-D-glucosamine <=> UDP-N-acetyl-D-mannosamine (R00420, EC 5.1.3.14). Catalysed by UDP-N-acetylglucosamine 2-epimerase (non-hydrolysing): wecB (ACN9MJ_06115).
  Hexadecanoic acid <=> Palmitoyl-CoA. ATP + Hexadecanoic acid + CoA <=> AMP + Palmitoyl-CoA + Diphosphate (R01280, EC 6.2.1.3). Catalysed by long-chain-fatty-acid---CoA ligase: ACN9MJ_21085.
  Ubiquinone + NADH + H+ => Ubiquinol + NAD+. Ubiquinone + NADH + H+ + 4 H+ <=> Ubiquinol + NAD+ + 4 H+ (R11945, EC 7.1.1.2). Catalysed by NADH-quinone oxidoreductase subunit E: nuoE (ACN9MJ_18115); NADH-quinone oxidoreductase subunit F: nuoF (ACN9MJ_18110); NADH-quinone oxidoreductase subunit H: nuoH (ACN9MJ_18100); NADH-quinone oxidoreductase subunit I: nuoI (ACN9MJ_18095); NADH-quinone oxidoreductase subunit J: ACN9MJ_18090; NADH-quinone oxidoreductase subunit K: nuoK (ACN9MJ_18085); NADH-quinone oxidoreductase subunit L: nuoL (ACN9MJ_18080); NADH-quinone oxidoreductase subunit N: nuoN (ACN9MJ_18070).
  Thiosulfate <=> Sulfate. Thiosulfate + 5 H2O + 8 Ferricytochrome c <=> 2 Sulfate + 8 Ferrocytochrome c + 10 H+ (R10151). Catalysed by sulfane dehydrogenase subunit SoxC: soxC (ACN9MJ_11395).
  2-Oxoadipate <=> Glutaryl-CoA. 2-Oxoadipate + CoA + NAD+ <=> Glutaryl-CoA + CO2 + NADH + H+ (R01933, EC 1.2.1.-). Catalysed by 2-oxoglutarate dehydrogenase E2 component (dihydrolipoamide succinyltransferase): odhB.
  Malonyl-[acyl-carrier protein] + Hexadecanoyl-[acp] <=> 3-Oxostearoyl-[acp]. Hexadecanoyl-[acp] + Malonyl-[acyl-carrier protein] <=> 3-Oxostearoyl-[acp] + Acyl-carrier protein + CO2 (R07762, EC 2.3.1.179, 2.3.1.41). Catalysed by 3-oxoacyl-[acyl-carrier-protein] synthase I: fabB; 3-oxoacyl-[acyl-carrier-protein] synthase II: fabF.
  (2E)-Octadecenoyl-[acp] <=> Octadecanoyl-[acyl-carrier protein]. (2E)-Octadecenoyl-[acp] + NADH + H+ <=> Octadecanoyl-[acyl-carrier protein] + NAD+ (R07765, EC 1.3.1.9). Catalysed by enoyl-[acyl-carrier protein] reductase I: fabI.
  CoA <=> Acyl-carrier protein. CoA + Apo-[acyl-carrier protein] <=> Adenosine 3',5'-bisphosphate + Acyl-carrier protein (R01625, EC 2.7.8.7). Catalysed by holo-[acyl-carrier protein] synthase: acpS (ACN9MJ_18560).
  Poly-beta-hydroxybutyrate <=> (R)-3-((R)-3-Hydroxybutanoyloxy)butanoate. Poly-beta-hydroxybutyrate + H2O <=> Poly[(R)-3-hydroxybutanoate]x + (R)-3-((R)-3-Hydroxybutanoyloxy)butanoate (R05118, EC 3.1.1.75). Catalysed by poly(3-hydroxybutyrate) depolymerase: phaZ (ACN9MJ_13765).
  3-Oxopropanoate <=> beta-Alanine. L-Alanine + 3-Oxopropanoate <=> Pyruvate + beta-Alanine (R00907, EC 2.6.1.18). Catalysed by beta-alanine--pyruvate transaminase: ACN9MJ_24935.
  L-Glutamate <=> L-Glutamine. L-Glutamine + H2O <=> L-Glutamate + Ammonia (R00256, EC 6.3.5.5). Catalysed by carbamoyl-phosphate synthase large subunit: carB; carbamoyl-phosphate synthase small subunit: carA.
  L-Glutamate <=> D-Glutamate (R00260, EC 5.1.1.3). Catalysed by glutamate racemase: murI (ACN9MJ_09325).
  L-Glutamate <=> (S)-1-Pyrroline-5-carboxylate. (S)-1-Pyrroline-5-carboxylate + NAD+ + 2 H2O <=> L-Glutamate + NADH + H+ (R00707, EC 1.2.1.88). Catalysed by RHH-type transcriptional regulator, proline utilization regulon repressor / proline dehydrogenase / delta 1-pyrroline-5-carboxylate dehydrogenase: putA.
  (4R)-4-Hydroxy-2-oxoglutarate <=> L-erythro-4-Hydroxyglutamate. L-erythro-4-Hydroxyglutamate + 2-Oxoglutarate <=> (4R)-4-Hydroxy-2-oxoglutarate + L-Glutamate (R05052, EC 2.6.1.1). Catalysed by aspartate aminotransferase: ACN9MJ_18755.
  L-erythro-4-Hydroxyglutamate <=> L-1-Pyrroline-3-hydroxy-5-carboxylate. L-1-Pyrroline-3-hydroxy-5-carboxylate + NAD+ + 2 H2O <=> L-erythro-4-Hydroxyglutamate + NADH + H+ (R04444, EC 1.2.1.88). Catalysed by RHH-type transcriptional regulator, proline utilization regulon repressor / proline dehydrogenase / delta 1-pyrroline-5-carboxylate dehydrogenase: putA.
  L-erythro-4-Hydroxyglutamate <=> L-1-Pyrroline-3-hydroxy-5-carboxylate. L-1-Pyrroline-3-hydroxy-5-carboxylate + NADP+ + 2 H2O <=> L-erythro-4-Hydroxyglutamate + NADPH + H+ (R04445, EC 1.2.1.88). Catalysed by RHH-type transcriptional regulator, proline utilization regulon repressor / proline dehydrogenase / delta 1-pyrroline-5-carboxylate dehydrogenase: putA.
  L-erythro-4-Hydroxyglutamate <=> L-4-Hydroxyglutamate semialdehyde. L-erythro-4-Hydroxyglutamate + NADH + H+ <=> L-4-Hydroxyglutamate semialdehyde + NAD+ + H2O (R05051, EC 1.2.1.88). Catalysed by RHH-type transcriptional regulator, proline utilization regulon repressor / proline dehydrogenase / delta 1-pyrroline-5-carboxylate dehydrogenase: putA.
  Glyoxylate <=> Glycolate. Glycolate + Acceptor <=> Glyoxylate + Reduced acceptor (R00476, EC 1.1.99.14). Catalysed by glycolate dehydrogenase FAD-binding subunit: glcE; glycolate dehydrogenase iron-sulfur subunit: glcF.
  Glycine <=> L-Threonine. L-Threonine <=> Glycine + Acetaldehyde (R00751, EC 4.1.2.48). Catalysed by threonine aldolase: ltaE (ACN9MJ_02490).
  Acetate <=> Acetyl adenylate. ATP + Acetate <=> Diphosphate + Acetyl adenylate (R00316, EC 6.2.1.1). Catalysed by acetyl-CoA synthetase: acs.
  Acetyl adenylate <=> Acetyl-CoA. Acetyl adenylate + CoA <=> AMP + Acetyl-CoA (R00236, EC 6.2.1.1). Catalysed by acetyl-CoA synthetase: acs.
  Methylphosphonate <=> alpha-D-Ribose 1-methylphosphonate 5-triphosphate. ATP + Methylphosphonate <=> alpha-D-Ribose 1-methylphosphonate 5-triphosphate + Adenine (R10185, EC 2.7.8.37). Catalysed by alpha-D-ribose 1-methylphosphonate 5-triphosphate synthase subunit PhnL: phnL (ACN9MJ_02940); alpha-D-ribose 1-methylphosphonate 5-triphosphate synthase subunit PhnH: phnH (ACN9MJ_02915); alpha-D-ribose 1-methylphosphonate 5-triphosphate synthase subunit PhnG: phnG (ACN9MJ_02910).
